Beta-alanine metabolism in Homo sapiens
Subsystem of blankName (saracardoso/Metabolic_Models), a genome-scale metabolic model of Homo sapiens. It holds 13 reactions and 19 genes.

- H2O + O2 + spermine → 3-amino-propanal + H2O2 + spermidine in the cytosol. MAR04078 (EC 1.5.3.17), encoded by SMOX. Closed in the default model.
- 3-amino-propanal + H2O + NADP+ → beta-alanine + 2 H+ + NADPH in the cytosol. MAR04079 (EC 1.2.1.3), encoded by ALDH3A2 or ALDH2 or ALDH1B1 or ALDH9A1 or ALDH7A1. Closed in the default model.
- ATP + beta-alanine + histidine → AMP + carnosine + H+ + PPi in the cytosol. MAR04425 (EC 6.3.2.11), encoded by CARNS1. PMID 448355, 487087.
- carnosine + H2O → beta-alanine + histidine in the cytosol. MAR04427 (EC 3.4.13.3, 3.4.13.20), encoded by CNDP2 or CNDP1. PMID 2334521, 4026801. Closed in the default model.
- 3-amino-propanal + H2O + NAD+ → beta-alanine + 2 H+ + NADH in the cytosol. MAR07993 (EC 1.2.1.3), encoded by ALDH3A2 or ALDH2 or ALDH1B1 or ALDH9A1 or ALDH7A1. Closed in the default model.
- H2O + O2 + spermidine → 1,3-diaminopropane + 4-aminobutanal + H2O2 in the cytosol. MAR07991, no gene assigned.
- 1,3-diaminopropane + H2O + O2 → 3-amino-propanal + H+ + H2O2 + NH3 in the cytosol. MAR07992 (EC 1.4.3.6, 1.4.3.21, 1.4.3.22), encoded by AOC1 or AOC3 or AOC2. Closed in the default model.
- 1,3-diaminopropane + H2O + O2 → 3-amino-propanal + H2O2 + NH4+ in the cytosol. 1, 3-Diaminopropane:Oxygen Oxidoreductase (Deaminating) (EC 1.4.3.6), encoded by AOC1 or AOC3 or AOC2. PMID 15035803, 8920635, 9653080. Closed in the default model.
- 4-aminobutanal + H2O + NAD+ → 4-aminobutyrate + 2 H+ + NADH in the cytosol. MAR04689, encoded by ALDH9A1.
- aspartate + H+ → beta-alanine + CO2 in the cytosol. MAR04174 (EC 4.1.1.11, 4.1.1.15), encoded by GAD1 or GAD2. PMID 10411630, 12887686, 1516767, 2878977, 6387051, 6707648.
- 3-oxopropanoate + glutamate → AKG + beta-alanine in the mitochondria. MAR04330 (EC 2.6.1.55, 2.6.1.19), encoded by ABAT. PMID 10447691, 23842, 3113494, 3132542, 4154214, 4719123, 7851425. Closed in the default model.
- 3-ureidopropionate + H+ + H2O → beta-alanine + CO2 + NH3 in the cytosol. MAR04347 (EC 3.5.1.6), encoded by UPB1. PMID 10542323, 15638804, 3678231. Closed in the default model.
- acrylyl-CoA + H2O ⇌ 3-hydroxypropionyl-CoA in the mitochondria. MAR04735 (EC 4.2.1.17), encoded by HADHA and EHHADH and ECHS1. PMID 10671535.

Genes: SMOX, ALDH3A2, ALDH2, ALDH1B1, ALDH9A1, ALDH7A1, GAD1, GAD2, ABAT, UPB1, CARNS1, CNDP2, CNDP1, HADHA, EHHADH, ECHS1, AOC1, AOC3, AOC2